AGORA2 Escherichia coli O104 H4 str H112180280: Ascorbate and aldarate metabolism
Organism: Escherichia coli O104 H4 str H112180280
8 reactions and 10 genes.

1. 2-Dehydro-3-deoxy-L-arabinonate hydro-lyase (2DDPENTHL), EC 4.2.1.43
   2-Dehydro-3-deoxy-L-pentonate → 2,5-Dioxopentanoate + Water  (cytosol)
   Genes: GQU_RS0214150 or WP_000048190.1
   MetaNetX MNXR7131

2. L-ascorbate 6-phosphate lactonase (ASCBPL), EC 3.1.1.-
   L-ascorbate-6-phosphate + Water → 3-keto-L-gulonate-6-phosphate + proton  (cytosol)
   Genes: GQU_RS0200465
   MetaNetX MNXR68413

3. galactarate dehydratase (GALCTD), EC 4.2.1.42
   D-Galactarate → 5-Dehydro-4-deoxy-D-glucarate + Water  (cytosol)
   Genes: GQU_RS0220025 or (WP_001226604.1 or GQU_RS0223740)
   MetaNetX MNXR2498

4. 5-dehydro-4-deoxyglucarate aldolase (GLCRAL), EC 4.1.2.20
   5-Dehydro-4-deoxy-D-glucarate → 2-Hydroxy-3-oxopropanoate + Pyruvate  (cytosol)
   Genes: GQU_RS0220010
   MetaNetX MNXR2674

5. 2-dehydro-3-deoxyglucarate aldolase (EC 4.1.2.20) (2DH3DGLCA)
   2-Hydroxy-3-oxopropanoate + Pyruvate ⇌ 2-Dehydro-3-deoxy-D-glucarate  (cytosol)
   Genes: GQU_RS0220010
   MetaNetX MNXR6097

6. glucarate dehydratase (GLCRD), EC 4.2.1.40
   D-glucarate(2-) → 5-Dehydro-4-deoxy-D-glucarate + Water  (cytosol)
   Genes: WP_000098237.1 or GQU_RS0217775
   MetaNetX MNXR2675

7. D-glucarate hydro-lyase (GLCRHL), EC 4.2.1.40
   D-glucarate(2-) → 2-Dehydro-3-deoxy-D-glucarate + Water  (cytosol)
   Genes: WP_000098237.1 or GQU_RS0217775
   MetaNetX MNXR17798

8. L-Gulono-1,4-lactone lactonohydrolase (LGCN14LACH)
   L-gulono-1,4-lactone + Water ⇌ L-gulonate + proton  (cytosol)
   Genes: WP_000635545.1